Glutamate metabolism in an organism or community that the file does not name
Subsystem of SRR9220570.asm1 (Gibbons-Lab/2021_microbiome_course_data), a genome-scale metabolic model of an organism or community that the file does not name. It holds 7 reactions and 13 genes.
The model file names no subsystems; reactions are grouped by the subsystem or pathway that their identifiers have in BiGG, VMH, KEGG or MetaCyc, so a group may be only a fragment of its pathway.

1. UDP N acetylglucosamine diphosphorylase (UDPACGLP), EC 2.7.7.23
   N-Acetyl-D-glucosamine 1-phosphate + H+ + UTP ⇌ Diphosphate + UDP-N-acetyl-D-galactosamine  (cytosol)
   Genes: k141_29_358

2. Glutamine synthetase (GLNS), EC 6.3.1.2
   ATP + L-Glutamate + Ammonium → ADP + L-Glutamine + H+ + Phosphate  (cytosol)
   Genes: k141_29_531 or k141_9_156

3. Glutaminase (GLUN), EC 1.4.1.13, 1.4.7.1, 3.5.1.2, 3.5.1.38, 4.3.3.6, 6.3.4.2, 6.3.5.2, 6.3.5.4, 6.3.5.5
   L-Glutamine + H2O → L-Glutamate + Ammonium  (cytosol)
   Genes: k141_29_250 or k141_29_322 or k141_29_79 or k141_29_80 or (k141_23_70 and k141_23_71)

4. Glutamate dehydrogenase  NAD (GLUDxi), EC 1.4.1.2, 1.4.1.3, 1.4.1.4
   L-Glutamate + H2O + NAD+ ⇌ 2-Oxoglutarate + H+ + NADH + Ammonium  (cytosol)
   Genes: k141_13_31

5. Glutamate dehydrogenase (NADP) (GLUDy), EC 1.4.1.13, 1.4.1.3, 1.4.1.4
   L-Glutamate + H2O + NADP+ ⇌ 2-Oxoglutarate + H+ + NADPH + Ammonium  (cytosol)
   Genes: k141_13_31 or (k141_13_69 and k141_29_321)

6. Glutamate synthase  NADH2 (GLUSx), EC 1.4.1.14
   2-Oxoglutarate + L-Glutamine + H+ + NADH → 2 L-Glutamate + NAD+  (cytosol)
   Genes: k141_21_13 or k141_29_321 or k141_29_322 or (k141_29_321 and k141_29_322)

7. Glutamate synthase (NADPH) (GLUSy), EC 1.4.1.13
   2-Oxoglutarate + L-Glutamine + H+ + NADPH → 2 L-Glutamate + NADP+  (cytosol)
   Genes: k141_21_13 or k141_29_321 or k141_29_322 or (k141_13_69 and k141_29_321) or (k141_29_321 and k141_29_322)